One subsystem of Bordetella_SEED_model (Devlin-Moyer/macaw), a genome-scale metabolic model of an organism or community that the file does not name: 4 reactions and 3 genes.
The model file names no subsystems; reactions are grouped by the subsystem or pathway that their identifiers have in BiGG, VMH, KEGG or MetaCyc, so a group may be only a fragment of its pathway.

- Palmitoyl-CoA + Retinol ⇌ CoA + Retinol palmitate in the cytosol_0. Palmitoyl-CoA:retinol O-acyltransferase (EC 2.3.1.76), encoded by BP1004.
- Retinol + Acyl-CoA ⇌ CoA + H+ + Retinyl ester in the cytosol_0. Acyl-CoA:retinol O-acyltransferase (EC 2.3.1.76), encoded by BP1004.
- NAD + Retinol ⇌ NADH + H+ + Retinal in the cytosol_0. Retinol:NAD+ oxidoreductase (EC 1.1.1.1, 1.1.1.105), encoded by BP2601 or BP2820.
- Palmitoyl-CoA + 11-cis-Retinol ⇌ CoA + 11-cis-Retinyl palmitate in the cytosol_0. Palmitoyl-CoA:retinol O-acyltransferase (EC 2.3.1.76), encoded by BP1004.

Subsystem: Retinol metabolism